1792311.0 (lanl/friendlyNets): Phenylalanine, tyrosine and tryptophan biosynthesis
Organism: Petroclostridium xylanilyticum
18 reactions and 19 genes.
The model file names no subsystems; reactions are grouped by the subsystem or pathway that their identifiers have in BiGG, VMH, KEGG or MetaCyc, so a group may be only a fragment of its pathway.

1. ATP:shikimate 3-phosphotransferase, EC 2.7.1.71
   Shikimate + ATP => 3-phosphoshikimate + ADP + H+  (cytosol)
   Genes: WP_094547017.1

2. Phosphoenolpyruvate:3-phosphoshikimate 5-O-(1-carboxyvinyl)-transferase, EC 2.5.1.19
   Phosphoenolpyruvate + 3-phosphoshikimate <=> Phosphate + 5-O--1-Carboxyvinyl-3-phosphoshikimate  (cytosol)
   Genes: WP_094550682.1

3. 5-O-(1-Carboxyvinyl)-3-phosphoshikimate phosphate-lyase (chorismate-forming), EC 4.2.3.5
   5-O--1-Carboxyvinyl-3-phosphoshikimate => Phosphate + Chorismate  (cytosol)
   Genes: WP_094546423.1

4. Chorismate pyruvate-lyase (amino-accepting), EC 4.1.3.27
   Chorismate + L-Glutamine => Anthranilate + Pyruvate + L-Glutamate + H+  (cytosol)
   Genes: WP_094546913.1 and WP_094546911.1

5. N-(5-Phospho-D-ribosyl)anthranilate:pyrophosphate phosphoribosyl-transferase, EC 2.4.2.18
   Anthranilate + PRPP => PPi + H+ + N-5-phosphoribosyl-anthranilate  (cytosol)
   Genes: WP_094546909.1

6. N-(5-Phospho-beta-D-ribosyl)anthranilate ketol-isomerase, EC 5.3.1.24
   N-5-phosphoribosyl-anthranilate <=> 1-(2-carboxyphenylamino)-1-deoxyribulose 5-phosphate  (cytosol)
   Genes: WP_094546905.1

7. 1-(2-Carboxyphenylamino)-1-deoxy-D-ribulose-5-phosphate carboxy-lyase(cyclizing), EC 4.1.1.48
   H+ + 1-(2-carboxyphenylamino)-1-deoxyribulose 5-phosphate => H2O + CO2 + Indoleglycerol phosphate  (cytosol)
   Genes: WP_094546907.1

8. (1S,2R)-1-C-(indol-3-yl)glycerol 3-phosphate D-glyceraldehyde-3-phosphate-lyase, EC 4.1.2.8, 4.2.1.20
   Indoleglycerol phosphate <=> Glyceraldehyde3-phosphate + indol  (cytosol)
   Genes: WP_094546903.1 and WP_094546901.1

9. L-serine hydro-lyase (adding indole; L-tryptophan-forming), EC 4.2.1.122, 4.2.1.20
   L-Serine + indol => L-Tryptophan + H2O  (cytosol)
   Genes: WP_094546903.1 and WP_094546901.1

10. Chorismate pyruvatemutase, EC 5.4.99.5
   Chorismate => Prephenate  (cytosol)
   Genes: WP_094546660.1 or WP_094549129.1

11. Prephenate:NAD+ oxidoreductase(decarboxylating), EC 1.3.1.12
   Prephenate + NAD => p-hydroxyphenylpyruvate + NADH + CO2  (cytosol)
   Genes: WP_094550680.1 or WP_094550682.1

12. Prephenate:NADP+ oxidoreductase(decarboxylating), EC 1.3.1.13
   NADP + Prephenate => NADPH + CO2 + p-hydroxyphenylpyruvate  (cytosol)
   Genes: WP_094550680.1

13. prephenate hydro-lyase (decarboxylating; phenylpyruvate-forming), EC 4.2.1.51, 4.2.1.91
   H+ + Prephenate => Phenylpyruvate + H2O + CO2  (cytosol)
   Genes: WP_094549129.1

14. chorismate pyruvate-lyase (amino-accepting; anthranilate-forming), EC 4.1.3.27
   NH3 + Chorismate => H2O + Pyruvate + H+ + Anthranilate  (cytosol)
   Genes: WP_094546913.1 and WP_094546911.1

15. Shikimate:NADP+ 3-oxidoreductase, EC 1.1.1.25, 1.1.1.282
   NADP + Shikimate <=> 3-Dehydroshikimate + NADPH + H+  (cytosol)
   Genes: WP_094547049.1 or WP_094551902.1

16. Phosphoenolpyruvate:D-erythrose-4-phosphate C-(1-carboxyvinyl)transferase (phosphate hydrolysing, 2-carboxy-2-oxoethyl-forming), EC 2.5.1.54, 4.1.2.15
   H2O + Phosphoenolpyruvate + D-Erythrose4-phosphate => Phosphate + DAHP  (cytosol)
   Genes: WP_094546937.1 or WP_094550678.1

17. 2-Dehydro-3-deoxy-D-arabino-heptonate 7-phosphate phosphate-lyase (cyclyzing), EC 4.2.3.4
   DAHP => 5-Dehydroquinate + Phosphate  (cytosol)
   Genes: WP_242965044.1

18. 3-Dehydroquinate hydro-lyase, EC 4.2.1.10
   5-Dehydroquinate => H2O + 3-Dehydroshikimate  (cytosol)
   Genes: WP_094547013.1